Exchange/demand reaction in Enterococcus faecalis ATCC 29212
Subsystem of Enterococcus faecalis ATCC 29212 (maitevs/proyecto_redes), a genome-scale metabolic model of Enterococcus faecalis ATCC 29212. It holds 3 reactions and 124 genes.
The model file names no subsystems; reactions are grouped by the subsystem or pathway that their identifiers have in BiGG, VMH, KEGG or MetaCyc, so a group may be only a fragment of its pathway.

reaction | equation | compartment | EC | gene rule | PMID
dreplication: DNA replication | -> DNA replication | cytosol | - | (WP_002361457.1 or BQ6123_RS11220) and (BQ6123_RS11245 or WP_010707915.1) and BQ6123_RS07845 and BQ6123_RS02505 and (BQ6123_RS05645 or BQ6123_RS01150) and (BQ6123_RS02660 or WP_010713378.1) and BQ6123_RS02105 and (WP_071646699.1 or BQ6123_RS02025) and BQ6123_RS09300 and unknown gene and BQ6123_RS02500 and (WP_002363544.1 or WP_002385820.1 or BQ6123_RS11210) and unknown gene and BQ6123_RS02165 and BQ6123_RS11240 and BQ6123_RS02110 and BQ6123_RS11800 and BQ6123_RS06440 and BQ6123_RS11925 and BQ6123_RS04815 and (BQ6123_RS11225 or WP_002359210.1) and BQ6123_RS07940 and BQ6123_RS06445 | -
pbiosynthesis: Protein biosynthesis | -> Protein biosynthesis | cytosol | - | BQ6123_RS00380 and BQ6123_RS10470 and BQ6123_RS06050 and (BQ6123_RS08105 or BQ6123_RS13310 or BQ6123_RS13560) and BQ6123_RS11215 and BQ6123_RS10400 and unknown gene and BQ6123_RS13075 and BQ6123_RS08170 and BQ6123_RS05205 and BQ6123_RS09180 and BQ6123_RS08165 and BQ6123_RS10390 and (BQ6123_RS06910 or BQ6123_RS03100) and (BQ6123_RS10370 or BQ6123_RS13315) and BQ6123_RS10430 and BQ6123_RS13210 and BQ6123_RS10310 and (BQ6123_RS10790 or BQ6123_RS11460) and BQ6123_RS11030 and BQ6123_RS10155 and BQ6123_RS10440 and BQ6123_RS08175 and BQ6123_RS10410 and BQ6123_RS10365 and BQ6123_RS06430 and BQ6123_RS10300 and BQ6123_RS10380 and BQ6123_RS10385 and BQ6123_RS05410 and BQ6123_RS09315 and BQ6123_RS11205 and BQ6123_RS01675 and BQ6123_RS10405 and BQ6123_RS11250 and BQ6123_RS00620 and BQ6123_RS05490 and BQ6123_RS05040 and BQ6123_RS10465 and BQ6123_RS10425 and BQ6123_RS11195 and BQ6123_RS03680 and BQ6123_RS11845 and BQ6123_RS06425 and BQ6123_RS10375 and (BQ6123_RS09860 or BQ6123_RS08340) and BQ6123_RS10315 and BQ6123_RS04040 and BQ6123_RS09495 and BQ6123_RS10415 and (WP_002365369.1 or BQ6123_RS11810) and BQ6123_RS00375 and BQ6123_RS04035 and BQ6123_RS10420 and BQ6123_RS04790 and BQ6123_RS13205 and BQ6123_RS11045 and BQ6123_RS10340 and BQ6123_RS13100 and BQ6123_RS09450 and BQ6123_RS10345 and BQ6123_RS09490 and BQ6123_RS10435 and BQ6123_RS06420 and BQ6123_RS10350 and BQ6123_RS10395 and BQ6123_RS09530 and BQ6123_RS12245 and BQ6123_RS02880 and BQ6123_RS10360 and BQ6123_RS10130 and BQ6123_RS05215 and BQ6123_RS13550 and BQ6123_RS05485 and BQ6123_RS10320 and BQ6123_RS10355 and BQ6123_RS09660 | -
rtranscription: RNA transcription | -> RNA transcription | cytosol | - | unknown gene and BQ6123_RS13180 and BQ6123_RS13175 and BQ6123_RS10305 and (BQ6123_RS11255 or WP_002356011.1) and unknown gene and BQ6123_RS00725 and BQ6123_RS01100 and BQ6123_RS03685 and BQ6123_RS00730 and BQ6123_RS02200 and BQ6123_RS11920 and BQ6123_RS02030 | -